A KEGG organism pathway
Organism: Diaphorobacter sp. JS3050 (Prokaryotes > Bacteria > Betaproteobacteria > Diaphorobacter)
The steps and any description are KEGG's general ones. This genome's genes are matched to them by orthology.
Only part of this genome's gene assignments is listed here.

Reactions:
Sulfate => Adenylyl sulfate. ATP + Sulfate <=> Diphosphate + Adenylyl sulfate (R00529, EC 2.7.7.4). Catalysed by sulfate adenylyltransferase subunit 2: cysD (HND92_11040).
Links Tetrathionate and Thiosulfate. Tetrathionate + 2 e- <=> 2 Thiosulfate (R10150). Catalysed by tetrathionate reductase subunit A: ttrA (HND92_07965); tetrathionate reductase subunit B: HND92_07975; tetrathionate reductase subunit C: nrfD (HND92_07970).

The pathway described above: Sulfur cycle - Diaphorobacter sp. JS3050
KEGG pathway dij01320
Class: Pathway map

Modules complete in this genome:
Cysteine biosynthesis, serine => cysteine (M00021)
